Lactobacillus antri DSM 16041 (Tjmoutinho/Lactobacillus): Streptomycin biosynthesis
Organism: Limosilactobacillus antri DSM 16041
7 reactions and 8 genes.
The model file names no subsystems; reactions are grouped by the subsystem or pathway that their identifiers have in BiGG, VMH, KEGG or MetaCyc, so a group may be only a fragment of its pathway.

reaction | equation | compartment | EC | gene rule | PMID
dTTP:alpha-D-glucose-1-phosphate thymidylyltransferase | Glucose-1-phosphate + TTP ⇌ PPi + dTDPglucose | cytosol | 2.7.7.24 | 525309_._8_._peg_._399 | -
dTDPglucose 4,6-hydro-lyase | dTDPglucose → H2O + dTDP-4-oxo-6-deoxy-D-glucose | cytosol | 4.2.1.46 | 525309_._8_._peg_._397 | -
dTDP-4-dehydro-6-deoxy-D-glucose 3,5-epimerase | dTDP-4-oxo-6-deoxy-D-glucose ⇌ dTDP-4-oxo-L-rhamnose | cytosol | 5.1.3.13 | 525309_._8_._peg_._398 | -
dTDP-6-deoxy-L-mannose:NADP+ 4-oxidoreductase | NADP + dTDP-rhamnose ⇌ NADPH + H+ + dTDP-4-oxo-L-rhamnose | cytosol | 1.1.1.133 | 525309_._8_._peg_._396 or 525309_._8_._peg_._396 | -
1D-myo-Inositol 3-phosphate phosphohydrolase | H2O + Inositol 3-phosphate → Phosphate + L-Inositol | cytosol | 3.1.3.25 | 525309_._8_._peg_._1183 | -
ATP:streptomycin 6-phosphotransferase | ATP + Streptomycin ⇌ ADP + Streptomycin 6-phosphate | cytosol | 2.7.1.72 | 525309_._8_._peg_._1070 or 525309_._8_._peg_._2088 | -
ATP:D-glucose 6-phosphotransferase | ATP + D-Glucose ⇌ ADP + H+ + D-glucose-6-phosphate | cytosol | 2.7.1.1, 2.7.1.2 | 525309_._8_._peg_._633 | -

Genes: 525309_._8_._peg_._398, 525309_._8_._peg_._397, 525309_._8_._peg_._399, 525309_._8_._peg_._1183, 525309_._8_._peg_._1070, 525309_._8_._peg_._2088, 525309_._8_._peg_._633, 525309_._8_._peg_._396